One subsystem of unknown_taxon_SEED_model (opencobra/COBRA.papers), a genome-scale metabolic model of Achromobacter insuavis: 8 reactions and 15 genes.
The model file names no subsystems; reactions are grouped by the subsystem or pathway that their identifiers have in BiGG, VMH, KEGG or MetaCyc, so a group may be only a fragment of its pathway.

1. CDPglucose 4,6-hydro-lyase, EC 4.2.1.45
   CDP-glucose → H2O + CDP-4-dehydro-6-deoxy-D-glucose  (cytosol_0)
   Genes: Achromobacter_insuavis_AXX_A__.RAST.CDS.4485

2. phosphoenolpyruvate N acetyl D mannosamine C 1 carboxyvinyltransferase phosphate hydrolysing 2 carboxy 2 oxoethyl forming, EC 2.5.1.56, 4.1.3.19
   H2O + Phosphoenolpyruvate + N-Acetyl-D-mannosamine → Phosphate + Neu5Ac  (cytosol_0)
   Genes: Achromobacter_insuavis_AXX_A__.RAST.CDS.1905

3. UDP-N-acetylmuramate:NADP+ oxidoreductase, EC 1.1.1.158, 1.3.1.98
   NADP + UDP-MurNAc ⇌ NADPH + H+ + UDP-N-acetylglucosamine enolpyruvate  (cytosol_0)
   Genes: Achromobacter_insuavis_AXX_A__.RAST.CDS.3239

4. Phosphoenolpyruvate UDP N acetyl D glucosamine 1 carboxyvinyl transferase, EC 2.5.1.7
   UDP-N-acetylglucosamine + Phosphoenolpyruvate ⇌ Phosphate + UDP-N-acetylglucosamine enolpyruvate  (cytosol_0)
   Genes: Achromobacter_insuavis_AXX_A__.RAST.CDS.5784 or Achromobacter_insuavis_AXX_A__.RAST.CDS.2331

5. Acetyl-CoA:D-glucosamine-1-phosphate N-acetyltransferase, EC 2.3.1.157
   Acetyl-CoA + D-Glucosamine1-phosphate → CoA + H+ + N-Acetyl-D-glucosamine1-phosphate  (cytosol_0)
   Genes: Achromobacter_insuavis_AXX_A__.RAST.CDS.2377 and Achromobacter_insuavis_AXX_A__.RAST.CDS.2377

6. UTP:N-acetyl-alpha-D-glucosamine-1-phosphate uridylyltransferase, EC 2.7.7.23
   UTP + N-Acetyl-D-glucosamine1-phosphate ⇌ PPi + UDP-N-acetylglucosamine  (cytosol_0)
   Genes: Achromobacter_insuavis_AXX_A__.RAST.CDS.2377 and Achromobacter_insuavis_AXX_A__.RAST.CDS.2377

7. UDP-N-acetyl-D-glucosamine 4-epimerase, EC 5.1.3.2, 5.1.3.7
   UDP-N-acetylglucosamine ⇌ UDP-N-acetyl-D-galactosamine  (cytosol_0)
   Genes: Achromobacter_insuavis_AXX_A__.RAST.CDS.5076 or Achromobacter_insuavis_AXX_A__.RAST.CDS.1330 or Achromobacter_insuavis_AXX_A__.RAST.CDS.5075 or Achromobacter_insuavis_AXX_A__.RAST.CDS.1349 or Achromobacter_insuavis_AXX_A__.RAST.CDS.231 or Achromobacter_insuavis_AXX_A__.RAST.CDS.2825 or Achromobacter_insuavis_AXX_A__.RAST.CDS.537 or Achromobacter_insuavis_AXX_A__.RAST.CDS.1486

8. D-Glucosamine 1-phosphate 1,6-phosphomutase, EC 5.4.2.10
   D-Glucosamine1-phosphate ⇌ D-Glucosamine phosphate  (cytosol_0)
   Genes: Achromobacter_insuavis_AXX_A__.RAST.CDS.632

Subsystem: Amino sugar and nucleotide sugar metabolism